One subsystem of Path2Models BMID000000142007, a genome-scale metabolic model of Propionibacterium acnes TypeIA2 P.acn31: 5 reactions and 7 genes.
The model assigns no subsystems; reactions are grouped by the KEGG pathway of their KEGG reaction, so a group may be only a fragment of its pathway. Arrows are two-way because the pipeline did not curate directions.

reaction | equation | compartment | EC | gene rule | PMID
R03898 | H2O + citraconate(2-) <-> D-erythro-3-methylmalate(2-) | intracellular | 4.2.1.35 | TIA2EST36_06775 or TIA2EST36_06780 | -
(2R,3S)-3-methylmalate:NAD+ oxidoreductase | NADH(2-) + CO(2) + 2-oxobutanoate <-> D-erythro-3-methylmalate(2-) + NAD(+) | intracellular | 1.1.1.85, 1.1.1.n5 | TIA2EST36_06815 | -
(R)-2-Methylmalate hydro-lyase | H2O + citraconate(2-) <-> D-citramalate(2-) | intracellular | 4.2.1.35 | TIA2EST36_06775 or TIA2EST36_06780 | -
pyruvate:pyruvate acetaldehydetransferase (decarboxylating) | H(+) + 2 pyruvate <-> CO(2) + 2-acetyllactate | intracellular | 2.2.1.6, 4.1.3.18 | TIA2EST36_06830 or MetaCyc_GJUU_1468_MONOMER | -
Itaconate:CoA ligase (ADP-forming) | CoA + itaconate(2-) + ATP <-> itaconyl-CoA(5-) + ADP + phosphate | intracellular | 6.2.1.5 | TIA2EST36_08600 or TIA2EST36_08605 | -

Genes: TIA2EST36_06775, TIA2EST36_06780, TIA2EST36_06815, TIA2EST36_06830, MetaCyc_GJUU_1468_MONOMER, TIA2EST36_08600, TIA2EST36_08605

Subsystem: C5-Branched dibasic acid metabolism